Cardiolipin Biosynthesis CL(12:0/23:1(11Z)/12:0/23:1(11Z)) (PW008060)

Organism: Saccharomyces cerevisiae S288C
Source: YMDB

Reactions of these enzymes among the pathway's metabolites:
1. PA(12:0/23:1(11Z)) + Hydrogen Ion + Cytidine triphosphate => Pyrophosphate + CDP-DG(12:0/23:1(11Z)); enzyme: Phosphatidate cytidylyltransferase (CDS1), Phosphatidate cytidylyltransferase, mitochondrial (TAM41)
2. CDP-DG(12:0/23:1(11Z)) + Glycerol 3-phosphate => PGP(12:0/23:1(11Z)) + Hydrogen Ion + Cytidine monophosphate; enzyme: CDP-diacylglycerol--glycerol-3-phosphate 3-phosphatidyltransferase (PGS1)
3. PGP(12:0/23:1(11Z)) + Water => Phosphate + PG(12:0/23:1(11Z)); enzyme: Phosphatidylglycerophosphatase GEP4, mitochondrial (GEP4)
4. PG(12:0/23:1(11Z)) + CDP-DG(12:0/23:1(11Z)) => Cytidine monophosphate + Hydrogen Ion + CL(12:0/23:1(11Z)/12:0/23:1(11Z)); enzyme: Cardiolipin synthase (CRD1)
5. CL(12:0/23:1(11Z)/12:0/23:1(11Z)) => 1-MLCL(0:0/16:0/16:0/16:0); enzyme: Cld1p (N1P9W4)
6. 2-MLCL(16:0/16:0/16:0/0:0) => CL(12:0/23:1(11Z)/12:0/23:1(11Z)); enzyme: Taz1p (N1NWI7)

Proteins:
Probable 1-acyl-sn-glycerol-3-phosphate acyltransferase (SLC1, YDL052C, P33333); Glycerol-3-phosphate O-acyltransferase 1 (GPT1, YBL011W, P32784); Glycerol-3-phosphate O-acyltransferase 2 (GPT2, YKR067W, P36148); Lysophospholipid acyltransferase (ALE1, YOR175C, Q08548); CDP-diacylglycerol--glycerol-3-phosphate 3-phosphatidyltransferase (PGS1, YCL004W, P25578); Phosphatidate cytidylyltransferase (CDS1, YBR029C, P38221); Cardiolipin synthase (CRD1, YDL142C, Q07560); Lipase 5 (TGL5, YOR081C, Q12043); Lipase 4 (TGL4, YKR089C, P36165); Phosphatidylglycerophosphatase GEP4, mitochondrial (GEP4, YHR100C, P38812); Taz1p (N1NWI7); Cld1p (N1P9W4); Mitochondrial distribution and morphology protein 35 (MDM35, YKL053C-A, O60200); Mitochondrial distribution and morphology protein 10 (MDM10, YAL010C, P18409); Maintenance of mitochondrial morphology protein 1 (MMM1, YLL006W, P41800); Mitochondrial distribution and morphology protein 34 (MDM34, YGL219C, P53083); Phosphatidate cytidylyltransferase, mitochondrial (TAM41, YGR046W, P53230); Protein UPS1, mitochondrial (UPS1, YLR193C, Q05776); Lysophosphatidic acid:oleoyl-CoA acyltransferase 1 (LOA1, YPR139C, Q06508); Mitochondrial distribution and morphology protein 12 (MDM12, YOL009C, Q92328)

Metabolites:
Coenzyme A; Glycerol 3-phosphate; Pyrophosphate; LPA(16:0/0:0); Cytidine triphosphate; Palmityl-CoA; Dihydroxyacetone phosphate; Cytidine monophosphate; NADPH; NADP; hexadec-2-enoyl-CoA; palmitoyl-CoA; hydron; water; phosphate; PA(16:0/16:1(9Z)); CL(12:0/23:1(11Z)/12:0/23:1(11Z)); 1-MLCL(0:0/16:0/16:0/16:0); 2-MLCL(16:0/16:0/16:0/0:0); CDP-DG(12:0/23:1(11Z)); PA(12:0/23:1(11Z)); PGP(12:0/23:1(11Z)); PG(12:0/23:1(11Z)); Glycerone phosphate